Metabolic pathways - Acinetobacter chinensis (part 2 of 7)
KEGG pathway achi01100
Organism: Acinetobacter chinensis (Prokaryotes > Bacteria > other Gammaproteobacteria > Acinetobacter)
Derived from the reference map by orthology, which does not show that the pathway is active here.

Valine/isoleucine biosynthesis, pyruvate => valine / 2-oxobutanoate => isoleucine (module M00019, complete in this genome)
  Alternative to steps 2-3: (S)-2-Acetolactate => (R)-2,3-Dihydroxy-3-methylbutanoate. (R)-2,3-Dihydroxy-3-methylbutanoate + NADP+ <=> (S)-2-Acetolactate + NADPH + H+ (R04439, EC 1.1.1.86). Catalysed by ketol-acid reductoisomerase: CDG60_15200.
(4) (R)-2,3-Dihydroxy-3-methylbutanoate <=> 3-Methyl-2-oxobutanoic acid. (R)-2,3-Dihydroxy-3-methylbutanoate <=> 3-Methyl-2-oxobutanoic acid + H2O (R04441, EC 4.2.1.9). Catalysed by dihydroxy-acid dehydratase: CDG60_17830.
(5) 3-Methyl-2-oxobutanoic acid <=> L-Valine. L-Valine + 2-Oxoglutarate <=> 3-Methyl-2-oxobutanoic acid + L-Glutamate (R01214, EC 2.6.1.42). Catalysed by branched-chain amino acid aminotransferase: CDG60_03760.
(6) New starting compound: 2-Oxobutanoate <=> (S)-2-Aceto-2-hydroxybutanoate. Pyruvate + 2-Oxobutanoate <=> (S)-2-Aceto-2-hydroxybutanoate + CO2 (R08648, EC 2.2.1.6). Catalysed by acetolactate synthase I/II/III large subunit: CDG60_15210; acetolactate synthase I/III small subunit: CDG60_15205.
(7) (S)-2-Aceto-2-hydroxybutanoate <=> (R)-3-Hydroxy-3-methyl-2-oxopentanoate (R05069, EC 1.1.1.86). Catalysed by ketol-acid reductoisomerase: CDG60_15200.
(8) (R)-3-Hydroxy-3-methyl-2-oxopentanoate => (R)-2,3-Dihydroxy-3-methylpentanoate. (R)-2,3-Dihydroxy-3-methylpentanoate + NADP+ <=> (R)-3-Hydroxy-3-methyl-2-oxopentanoate + NADPH + H+ (R05068, EC 1.1.1.86). Catalysed by ketol-acid reductoisomerase: CDG60_15200.
(9) (R)-2,3-Dihydroxy-3-methylpentanoate <=> (S)-3-Methyl-2-oxopentanoic acid. (R)-2,3-Dihydroxy-3-methylpentanoate <=> (S)-3-Methyl-2-oxopentanoic acid + H2O (R05070, EC 4.2.1.9). Catalysed by dihydroxy-acid dehydratase: CDG60_17830.
(10) (S)-3-Methyl-2-oxopentanoic acid <=> L-Isoleucine. L-Isoleucine + 2-Oxoglutarate <=> (S)-3-Methyl-2-oxopentanoic acid + L-Glutamate (R02199, EC 2.6.1.42). Catalysed by branched-chain amino acid aminotransferase: CDG60_03760.

Heme biosynthesis, plants and bacteria, glutamate => heme (module M00121, complete in this genome)
(1) L-Glutamate <=> L-Glutamyl-tRNA(Glu). tRNA(Glu) + L-Glutamate + ATP <=> L-Glutamyl-tRNA(Glu) + Diphosphate + AMP (R05578, EC 6.1.1.17). Catalysed by glutamyl-tRNA synthetase: CDG60_16835.
(2) L-Glutamyl-tRNA(Glu) <=> (S)-4-Amino-5-oxopentanoate. L-Glutamyl-tRNA(Glu) + NADPH + H+ <=> (S)-4-Amino-5-oxopentanoate + tRNA(Glu) + NADP+ (R04109, EC 1.2.1.70). Catalysed by glutamyl-tRNA reductase: CDG60_05455.
(3) (S)-4-Amino-5-oxopentanoate <=> 5-Aminolevulinate. 5-Aminolevulinate <=> (S)-4-Amino-5-oxopentanoate (R02272, EC 5.4.3.8). Catalysed by glutamate-1-semialdehyde 2,1-aminomutase: hemL (CDG60_11670).
(4) 5-Aminolevulinate <=> Porphobilinogen. 2 5-Aminolevulinate <=> Porphobilinogen + 2 H2O (R00036, EC 4.2.1.24). Catalysed by porphobilinogen synthase: CDG60_14610.
(5) Porphobilinogen <=> Hydroxymethylbilane. 4 Porphobilinogen + H2O <=> Hydroxymethylbilane + 4 Ammonia (R00084, EC 2.5.1.61). Catalysed by hydroxymethylbilane synthase: CDG60_02140.
(6) Hydroxymethylbilane <=> Uroporphyrinogen III. Hydroxymethylbilane <=> Uroporphyrinogen III + H2O (R03165, EC 4.2.1.75). Catalysed by uroporphyrinogen-III synthase: CDG60_02145.
(7) Uroporphyrinogen III <=> Coproporphyrinogen III. Uroporphyrinogen III <=> Coproporphyrinogen III + 4 CO2 (R03197, EC 4.1.1.37). Catalysed by uroporphyrinogen decarboxylase: CDG60_13055.
(8) Coproporphyrinogen III <=> Protoporphyrinogen IX. Coproporphyrinogen III + Oxygen <=> Protoporphyrinogen IX + 2 CO2 + 2 H2O (R03220, EC 1.3.3.3). Catalysed by coproporphyrinogen III oxidase: CDG60_16170. Alternatively: Coproporphyrinogen III + 2 S-Adenosyl-L-methionine <=> Protoporphyrinogen IX + 2 CO2 + 2 L-Methionine + 2 5'-Deoxyadenosine (R06895, EC 1.3.98.3). Catalysed by oxygen-independent coproporphyrinogen III oxidase: hemN (CDG60_16160).
(9) Protoporphyrinogen IX <=> Protoporphyrin. Protoporphyrinogen IX + 3 Acceptor <=> Protoporphyrin + 3 Reduced acceptor (R12605, EC 1.3.99.-). Catalysed by protoporphyrinogen IX oxidase: hemJ (CDG60_04520).
(10) Protoporphyrin <=> Heme. Protoporphyrin + Fe2+ <=> Heme + 2 H+ (R00310, EC 4.98.1.1). Catalysed by protoporphyrin/coproporphyrin ferrochelatase: CDG60_02790.

Histidine biosynthesis, PRPP => histidine (module M00026, complete in this genome)
(1) 5-Phospho-alpha-D-ribose 1-diphosphate <=> 1-(5-Phospho-D-ribosyl)-ATP. 1-(5-Phospho-D-ribosyl)-ATP + Diphosphate <=> ATP + 5-Phospho-alpha-D-ribose 1-diphosphate (R01071, EC 2.4.2.17). Catalysed by ATP phosphoribosyltransferase: CDG60_14805; ATP phosphoribosyltransferase regulatory subunit: CDG60_10985.
(2) 1-(5-Phospho-D-ribosyl)-ATP <=> Phosphoribosyl-AMP. 1-(5-Phospho-D-ribosyl)-ATP + H2O <=> Phosphoribosyl-AMP + Diphosphate (R04035, EC 3.6.1.31). Catalysed by phosphoribosyl-AMP cyclohydrolase / phosphoribosyl-ATP pyrophosphohydrolase: CDG60_02595.
(3) Phosphoribosyl-AMP <=> 5-(5-Phospho-D-ribosylaminoformimino)-1-(5-phosphoribosyl)-imidazole-4-carboxamide. Phosphoribosyl-AMP + H2O <=> 5-(5-Phospho-D-ribosylaminoformimino)-1-(5-phosphoribosyl)-imidazole-4-carboxamide (R04037, EC 3.5.4.19). Catalysed by phosphoribosyl-AMP cyclohydrolase: CDG60_01220; phosphoribosyl-AMP cyclohydrolase / phosphoribosyl-ATP pyrophosphohydrolase: CDG60_02595.
(4) 5-(5-Phospho-D-ribosylaminoformimino)-1-(5-phosphoribosyl)-imidazole-4-carboxamide <=> N-(5'-Phospho-D-1'-ribulosylformimino)-5-amino-1-(5''-phospho-D-ribosyl)-4-imidazolecarboxamide (R04640, EC 5.3.1.16). Catalysed by phosphoribosylformimino-5-aminoimidazole carboxamide ribotide isomerase: hisA (CDG60_16990).
(5) N-(5'-Phospho-D-1'-ribulosylformimino)-5-amino-1-(5''-phospho-D-ribosyl)-4-imidazolecarboxamide <=> D-erythro-1-(Imidazol-4-yl)glycerol 3-phosphate. N-(5'-Phospho-D-1'-ribulosylformimino)-5-amino-1-(5''-phospho-D-ribosyl)-4-imidazolecarboxamide + L-Glutamine <=> D-erythro-1-(Imidazol-4-yl)glycerol 3-phosphate + 1-(5'-Phosphoribosyl)-5-amino-4-imidazolecarboxamide + L-Glutamate (R04558, EC 4.3.2.10). Catalysed by imidazole glycerol-phosphate synthase subunit HisF: hisF (CDG60_17010); imidazole glycerol-phosphate synthase subunit HisH: hisH (CDG60_16975).
(6) D-erythro-1-(Imidazol-4-yl)glycerol 3-phosphate <=> 3-(Imidazol-4-yl)-2-oxopropyl phosphate. D-erythro-1-(Imidazol-4-yl)glycerol 3-phosphate <=> 3-(Imidazol-4-yl)-2-oxopropyl phosphate + H2O (R03457, EC 4.2.1.19). Catalysed by imidazoleglycerol-phosphate dehydratase: hisB (CDG60_16970).
(7) 3-(Imidazol-4-yl)-2-oxopropyl phosphate <=> L-Histidinol phosphate. L-Histidinol phosphate + 2-Oxoglutarate <=> 3-(Imidazol-4-yl)-2-oxopropyl phosphate + L-Glutamate (R03243, EC 2.6.1.9). Catalysed by histidinol-phosphate aminotransferase: CDG60_14790.
(8) L-Histidinol phosphate <=> L-Histidinol. L-Histidinol phosphate + H2O <=> L-Histidinol + Orthophosphate (R03013, EC 3.1.3.15). Catalysed by histidinol-phosphatase: CDG60_03115.
(9) L-Histidinol <=> L-Histidinal. L-Histidinol + NAD+ <=> L-Histidinal + NADH + H+ (R03012, EC 1.1.1.23). Catalysed by histidinol dehydrogenase: hisD (CDG60_14795).
(10) L-Histidinal <=> L-Histidine. L-Histidinal + H2O + NAD+ <=> L-Histidine + NADH + H+ (R01163, EC 1.1.1.23). Catalysed by histidinol dehydrogenase: hisD.

Lysine biosynthesis, succinyl-DAP pathway, aspartate => lysine (module M00016, complete in this genome)
(1) L-Aspartate <=> 4-Phospho-L-aspartate. ATP + L-Aspartate <=> ADP + 4-Phospho-L-aspartate (R00480, EC 2.7.2.4). Catalysed by aspartate kinase: CDG60_11050.
(2) 4-Phospho-L-aspartate <=> L-Aspartate 4-semialdehyde. L-Aspartate 4-semialdehyde + Orthophosphate + NADP+ <=> 4-Phospho-L-aspartate + NADPH + H+ (R02291, EC 1.2.1.11). Catalysed by aspartate-semialdehyde dehydrogenase: asd (CDG60_03200).
(3) L-Aspartate 4-semialdehyde <=> (2S,4S)-4-Hydroxy-2,3,4,5-tetrahydrodipicolinate. L-Aspartate 4-semialdehyde + Pyruvate <=> (2S,4S)-4-Hydroxy-2,3,4,5-tetrahydrodipicolinate + H2O (R10147, EC 4.3.3.7). Catalysed by 4-hydroxy-tetrahydrodipicolinate synthase: dapA (CDG60_04510), CDG60_14485, CDG60_17670.
(4) (2S,4S)-4-Hydroxy-2,3,4,5-tetrahydrodipicolinate <=> 2,3,4,5-Tetrahydrodipicolinate. 2,3,4,5-Tetrahydrodipicolinate + NAD+ + H2O <=> (2S,4S)-4-Hydroxy-2,3,4,5-tetrahydrodipicolinate + NADH + H+ (R04198, EC 1.17.1.8). Catalysed by 4-hydroxy-tetrahydrodipicolinate reductase: CDG60_01045. Alternatively: 2,3,4,5-Tetrahydrodipicolinate + NADP+ + H2O <=> (2S,4S)-4-Hydroxy-2,3,4,5-tetrahydrodipicolinate + NADPH + H+ (R04199, EC 1.17.1.8). Catalysed by 4-hydroxy-tetrahydrodipicolinate reductase: CDG60_01045.
(5) 2,3,4,5-Tetrahydrodipicolinate <=> N-Succinyl-2-L-amino-6-oxoheptanedioate. Succinyl-CoA + 2,3,4,5-Tetrahydrodipicolinate + H2O <=> CoA + N-Succinyl-2-L-amino-6-oxoheptanedioate (R04365, EC 2.3.1.117). Catalysed by 2,3,4,5-tetrahydropyridine-2,6-dicarboxylate N-succinyltransferase: dapD (CDG60_06820).
(6) N-Succinyl-2-L-amino-6-oxoheptanedioate <=> N-Succinyl-LL-2,6-diaminoheptanedioate. N-Succinyl-LL-2,6-diaminoheptanedioate + 2-Oxoglutarate <=> N-Succinyl-2-L-amino-6-oxoheptanedioate + L-Glutamate (R04475, EC 2.6.1.17). Catalysed by acetylornithine/N-succinyldiaminopimelate aminotransferase: CDG60_07215; N-succinyldiaminopimelate aminotransferase: dapC (CDG60_10770).
(7) N-Succinyl-LL-2,6-diaminoheptanedioate <=> LL-2,6-Diaminoheptanedioate. N-Succinyl-LL-2,6-diaminoheptanedioate + H2O <=> Succinate + LL-2,6-Diaminoheptanedioate (R02734, EC 3.5.1.18). Catalysed by succinyl-diaminopimelate desuccinylase: CDG60_13610.
(8) LL-2,6-Diaminoheptanedioate <=> meso-2,6-Diaminoheptanedioate (R02735, EC 5.1.1.7). Catalysed by diaminopimelate epimerase: CDG60_06465.
(9) meso-2,6-Diaminoheptanedioate <=> L-Lysine. meso-2,6-Diaminoheptanedioate <=> L-Lysine + CO2 (R00451, EC 4.1.1.20). Catalysed by diaminopimelate decarboxylase: lysA (CDG60_06460).

Pimeloyl-ACP biosynthesis, BioC-BioH pathway, malonyl-ACP => pimeloyl-ACP (module M00572, complete in this genome)
(1) Malonyl-[acyl-carrier protein] <=> Malonyl-[acp] methyl ester. S-Adenosyl-L-methionine + Malonyl-[acyl-carrier protein] <=> S-Adenosyl-L-homocysteine + Malonyl-[acp] methyl ester (R09543, EC 2.1.1.197). Catalysed by malonyl-CoA O-methyltransferase: bioC (CDG60_04925).
(2) Malonyl-[acp] methyl ester <=> 3-Ketoglutaryl-[acp] methyl ester. Malonyl-[acp] methyl ester + Malonyl-[acyl-carrier protein] <=> 3-Ketoglutaryl-[acp] methyl ester + CO2 + Acyl-carrier protein (R10115, EC 2.3.1.41). Catalysed by 3-oxoacyl-[acyl-carrier-protein] synthase I: CDG60_04525.
(3) 3-Ketoglutaryl-[acp] methyl ester <=> 3-Hydroxyglutaryl-[acp] methyl ester. 3-Ketoglutaryl-[acp] methyl ester + NADPH + H+ <=> 3-Hydroxyglutaryl-[acp] methyl ester + NADP+ (R10116, EC 1.1.1.100). Catalysed by 3-oxoacyl-[acyl-carrier protein] reductase: fabG, CDG60_10850, CDG60_12765, CDG60_14220.
(4) 3-Hydroxyglutaryl-[acp] methyl ester <=> Enoylglutaryl-[acp] methyl ester. 3-Hydroxyglutaryl-[acp] methyl ester <=> Enoylglutaryl-[acp] methyl ester + H2O (R10117, EC 4.2.1.59). Catalysed by 3-hydroxyacyl-[acyl-carrier-protein] dehydratase: fabZ.
(5) Enoylglutaryl-[acp] methyl ester <=> Glutaryl-[acp] methyl ester. Enoylglutaryl-[acp] methyl ester + NADPH + H+ <=> Glutaryl-[acp] methyl ester + NADP+ (R10118, EC 1.3.1.10). Catalysed by enoyl-[acyl-carrier protein] reductase I: CDG60_15265.
(6) Glutaryl-[acp] methyl ester <=> 3-Ketopimeloyl-[acp] methyl ester. Glutaryl-[acp] methyl ester + Malonyl-[acyl-carrier protein] <=> 3-Ketopimeloyl-[acp] methyl ester + CO2 + Acyl-carrier protein (R10119, EC 2.3.1.41). Catalysed by 3-oxoacyl-[acyl-carrier-protein] synthase I: CDG60_04525.
(7) 3-Ketopimeloyl-[acp] methyl ester <=> 3-Hydroxypimeloyl-[acp] methyl ester. 3-Ketopimeloyl-[acp] methyl ester + NADPH + H+ <=> 3-Hydroxypimeloyl-[acp] methyl ester + NADP+ (R10120, EC 1.1.1.100). Catalysed by 3-oxoacyl-[acyl-carrier protein] reductase: fabG, CDG60_10850, CDG60_12765, CDG60_14220.
(8) 3-Hydroxypimeloyl-[acp] methyl ester <=> Enoylpimeloyl-[acp] methyl ester. 3-Hydroxypimeloyl-[acp] methyl ester <=> Enoylpimeloyl-[acp] methyl ester + H2O (R10121, EC 4.2.1.59). Catalysed by 3-hydroxyacyl-[acyl-carrier-protein] dehydratase: fabZ.
(9) Enoylpimeloyl-[acp] methyl ester <=> Pimeloyl-[acyl-carrier protein] methyl ester. Enoylpimeloyl-[acp] methyl ester + NADPH + H+ <=> Pimeloyl-[acyl-carrier protein] methyl ester + NADP+ (R10122, EC 1.3.1.10). Catalysed by enoyl-[acyl-carrier protein] reductase I: CDG60_15265.
(10) Pimeloyl-[acyl-carrier protein] methyl ester <=> Pimeloyl-[acyl-carrier protein]. Pimeloyl-[acyl-carrier protein] methyl ester + H2O <=> Pimeloyl-[acyl-carrier protein] + Methanol (R09725, EC 3.1.1.85). Catalysed by pimeloyl-[acyl-carrier protein] methyl ester esterase: CDG60_04910.

Gluconeogenesis, oxaloacetate => fructose-6P (module M00003, complete in this genome)
(1) Oxaloacetate <=> Phosphoenolpyruvate. GTP + Oxaloacetate <=> GDP + Phosphoenolpyruvate + CO2 (R00431, EC 4.1.1.32). Catalysed by phosphoenolpyruvate carboxykinase (GTP): CDG60_05850. Alternatively: ITP + Oxaloacetate <=> IDP + Phosphoenolpyruvate + CO2 (R00726, EC 4.1.1.32). Catalysed by phosphoenolpyruvate carboxykinase (GTP): CDG60_05850.
(2) Phosphoenolpyruvate <=> 2-Phospho-D-glycerate. 2-Phospho-D-glycerate <=> Phosphoenolpyruvate + H2O (R00658, EC 4.2.1.11). Catalysed by enolase 1/2/3: CDG60_08130.
(3) 2-Phospho-D-glycerate <=> 3-Phospho-D-glycerate (R01518, EC 5.4.2.12). Catalysed by 2,3-bisphosphoglycerate-independent phosphoglycerate mutase: CDG60_02000.
(4) 3-Phospho-D-glycerate <=> 3-Phospho-D-glyceroyl phosphate. ATP + 3-Phospho-D-glycerate <=> ADP + 3-Phospho-D-glyceroyl phosphate (R01512, EC 2.7.2.3). Catalysed by phosphoglycerate kinase: pgk (CDG60_07935).
(5) 3-Phospho-D-glyceroyl phosphate <=> D-Glyceraldehyde 3-phosphate. D-Glyceraldehyde 3-phosphate + Orthophosphate + NAD+ <=> 3-Phospho-D-glyceroyl phosphate + NADH + H+ (R01061, EC 1.2.1.12). Catalysed by glyceraldehyde 3-phosphate dehydrogenase (phosphorylating): CDG60_07040, gap (CDG60_11030).
(6) D-Glyceraldehyde 3-phosphate <=> Glycerone phosphate (R01015, EC 5.3.1.1). Catalysed by triosephosphate isomerase (TIM): CDG60_02505.
(7) Glycerone phosphate + D-Glyceraldehyde 3-phosphate <=> D-Fructose 1,6-bisphosphate. D-Fructose 1,6-bisphosphate <=> Glycerone phosphate + D-Glyceraldehyde 3-phosphate (R01068, EC 4.1.2.13). Catalysed by fructose-bisphosphate aldolase, class II: CDG60_07945.
(8) D-Fructose 1,6-bisphosphate <=> D-Fructose 6-phosphate. D-Fructose 1,6-bisphosphate + H2O <=> D-Fructose 6-phosphate + Orthophosphate (R00762, EC 3.1.3.11). Catalysed by fructose-1,6-bisphosphatase I: CDG60_06635.

Methylcitrate cycle (module M00982, complete in this genome)
(1) Oxaloacetate + Propanoyl-CoA <=> 2-Methylcitrate. 2-Methylcitrate + CoA <=> Propanoyl-CoA + Oxaloacetate + H2O (R00931, EC 2.3.3.5). Catalysed by 2-methylcitrate synthase: CDG60_08490.
(2) 2-Methylcitrate <=> 2-Methyl-trans-aconitate. 2-Methylcitrate <=> 2-Methyl-trans-aconitate + H2O (R11263, EC 4.2.1.117). Catalysed by 2-methylcitrate dehydratase (2-methyl-trans-aconitate forming): acnD (CDG60_14660).
(3) 2-Methyl-trans-aconitate <=> (Z)-But-2-ene-1,2,3-tricarboxylate (R11264, EC 5.3.3.-). Catalysed by 2-methylaconitate isomerase: prpF (CDG60_13895).
(4) (Z)-But-2-ene-1,2,3-tricarboxylate <=> (2S,3R)-3-Hydroxybutane-1,2,3-tricarboxylate. (2S,3R)-3-Hydroxybutane-1,2,3-tricarboxylate <=> (Z)-But-2-ene-1,2,3-tricarboxylate + H2O (R04425, EC 4.2.1.99). Catalysed by aconitate hydratase 2 / 2-methylisocitrate dehydratase: CDG60_07570.
(5) (2S,3R)-3-Hydroxybutane-1,2,3-tricarboxylate <=> Succinate. (2S,3R)-3-Hydroxybutane-1,2,3-tricarboxylate <=> Pyruvate + Succinate (R00409, EC 4.1.3.30). Catalysed by isocitrate/methylisocitrate lyase: CDG60_12785; methylisocitrate lyase: CDG60_08485.
(6) Succinate <=> Fumarate. Reaction R02164 (CDG60_05590, CDG60_05595, sdhC, sdhD), as in step 8 of module M00009.
(7) Fumarate <=> (S)-Malate. Reaction R01082 (CDG60_15570, fumC), as in step 9 of module M00009.
(8) (S)-Malate <=> Oxaloacetate. Reaction R00342 (CDG60_15480), as in step 10 of module M00009. Alternatively: Reaction R00361 (mqo), as in step 10 of module M00009.

Riboflavin biosynthesis, plants and bacteria, GTP => riboflavin/FMN/FAD (module M00125, complete in this genome)
(1) GTP <=> 2,5-Diamino-6-(5-phospho-D-ribosylamino)pyrimidin-4(3H)-one. GTP + 4 H2O <=> Formate + 2,5-Diamino-6-(5-phospho-D-ribosylamino)pyrimidin-4(3H)-one + 2 Orthophosphate (R00425, EC 3.5.4.25). Catalysed by GTP cyclohydrolase II: ribA (CDG60_16155); 3,4-dihydroxy 2-butanone 4-phosphate synthase / GTP cyclohydrolase II: ribB (CDG60_01365).
(2) 2,5-Diamino-6-(5-phospho-D-ribosylamino)pyrimidin-4(3H)-one <=> 5-Amino-6-(5'-phosphoribosylamino)uracil. 2,5-Diamino-6-(5-phospho-D-ribosylamino)pyrimidin-4(3H)-one + H2O <=> 5-Amino-6-(5'-phosphoribosylamino)uracil + Ammonia (R03459, EC 3.5.4.26). Catalysed by diaminohydroxyphosphoribosylaminopyrimidine deaminase / 5-amino-6-(5-phosphoribosylamino)uracil reductase: ribD (CDG60_01950).
(3) 5-Amino-6-(5'-phosphoribosylamino)uracil <=> 5-Amino-6-(5'-phospho-D-ribitylamino)uracil. 5-Amino-6-(5'-phospho-D-ribitylamino)uracil + NADP+ <=> 5-Amino-6-(5'-phosphoribosylamino)uracil + NADPH + H+ (R03458, EC 1.1.1.193). Catalysed by diaminohydroxyphosphoribosylaminopyrimidine deaminase / 5-amino-6-(5-phosphoribosylamino)uracil reductase: ribD.
(4) 5-Amino-6-(5'-phospho-D-ribitylamino)uracil <=> 5-Amino-6-(1-D-ribitylamino)uracil. Reaction R07280. No gene is listed for this step.
(5) New starting compound: D-Ribulose 5-phosphate <=> L-3,4-Dihydroxybutan-2-one 4-phosphate. D-Ribulose 5-phosphate <=> L-3,4-Dihydroxybutan-2-one 4-phosphate + Formate (R07281, EC 4.1.99.12). Catalysed by 3,4-dihydroxy 2-butanone 4-phosphate synthase: ribB (CDG60_05385); 3,4-dihydroxy 2-butanone 4-phosphate synthase / GTP cyclohydrolase II: ribB.
(6) 5-Amino-6-(1-D-ribitylamino)uracil + L-3,4-Dihydroxybutan-2-one 4-phosphate <=> 6,7-Dimethyl-8-(D-ribityl)lumazine. 5-Amino-6-(1-D-ribitylamino)uracil + L-3,4-Dihydroxybutan-2-one 4-phosphate <=> 6,7-Dimethyl-8-(D-ribityl)lumazine + 2 H2O + Orthophosphate (R04457, EC 2.5.1.78). Catalysed by 6,7-dimethyl-8-ribityllumazine synthase: CDG60_01360.
(7) 6,7-Dimethyl-8-(D-ribityl)lumazine <=> Riboflavin. 2 6,7-Dimethyl-8-(D-ribityl)lumazine <=> Riboflavin + 5-Amino-6-(1-D-ribitylamino)uracil (R00066, EC 2.5.1.9). Catalysed by riboflavin synthase: CDG60_01960, CDG60_07845.
(8) Riboflavin <=> FMN. ATP + Riboflavin <=> ADP + FMN (R00549, EC 2.7.1.26). Catalysed by riboflavin kinase / FMN adenylyltransferase: ribF (CDG60_00915).
(9) FMN <=> FAD. ATP + FMN <=> Diphosphate + FAD (R00161, EC 2.7.7.2). Catalysed by riboflavin kinase / FMN adenylyltransferase: ribF.

Deoxyribonucleotide biosynthesis, ADP/GDP/CDP/UDP => dATP/dGTP/dCTP/dUTP (module M00053, complete in this genome)
(1) ADP <=> dADP. dADP + Thioredoxin disulfide + H2O <=> Thioredoxin + ADP (R02017, EC 1.17.4.1). Catalysed by ribonucleoside-diphosphate reductase alpha chain: CDG60_05075; ribonucleoside-diphosphate reductase beta chain: CDG60_05065.
(2) dADP <=> dATP. ATP + dADP <=> ADP + dATP (R01137, EC 2.7.4.6). Catalysed by nucleoside-diphosphate kinase: CDG60_15170.
(3) New starting compound: GDP <=> dGDP. dGDP + Thioredoxin disulfide + H2O <=> GDP + Thioredoxin (R02019, EC 1.17.4.1). Catalysed by ribonucleoside-diphosphate reductase alpha chain: CDG60_05075; ribonucleoside-diphosphate reductase beta chain: CDG60_05065.
(4) dGDP <=> dGTP. ATP + dGDP <=> ADP + dGTP (R01857, EC 2.7.4.6). Catalysed by nucleoside-diphosphate kinase: CDG60_15170.
(5) New starting compound: CDP <=> dCDP. dCDP + Thioredoxin disulfide + H2O <=> Thioredoxin + CDP (R02024, EC 1.17.4.1). Catalysed by ribonucleoside-diphosphate reductase alpha chain: CDG60_05075; ribonucleoside-diphosphate reductase beta chain: CDG60_05065.
(6) dCDP <=> dCTP. ATP + dCDP <=> ADP + dCTP (R02326, EC 2.7.4.6). Catalysed by nucleoside-diphosphate kinase: CDG60_15170.
(7) New starting compound: UDP <=> dUDP. dUDP + Thioredoxin disulfide + H2O <=> Thioredoxin + UDP (R02018, EC 1.17.4.1). Catalysed by ribonucleoside-diphosphate reductase alpha chain: CDG60_05075; ribonucleoside-diphosphate reductase beta chain: CDG60_05065.
(8) dUDP <=> dUTP. ATP + dUDP <=> ADP + dUTP (R02331, EC 2.7.4.6). Catalysed by nucleoside-diphosphate kinase: CDG60_15170.

Siroheme biosynthesis, glutamyl-tRNA => siroheme (module M00846, complete in this genome)
(1) L-Glutamyl-tRNA(Glu) <=> (S)-4-Amino-5-oxopentanoate. Reaction R04109 (CDG60_05455), as in step 2 of module M00121.
(2) (S)-4-Amino-5-oxopentanoate <=> 5-Aminolevulinate. Reaction R02272 (hemL), as in step 3 of module M00121.
(3) 5-Aminolevulinate <=> Porphobilinogen. Reaction R00036 (CDG60_14610), as in step 4 of module M00121.
(4) Porphobilinogen <=> Hydroxymethylbilane. Reaction R00084 (CDG60_02140), as in step 5 of module M00121.
(5) Hydroxymethylbilane <=> Uroporphyrinogen III. Reaction R03165 (CDG60_02145), as in step 6 of module M00121.
(6) Uroporphyrinogen III <=> Precorrin 2. 2 S-Adenosyl-L-methionine + Uroporphyrinogen III <=> 2 S-Adenosyl-L-homocysteine + Precorrin 2 (R03194, EC 2.1.1.107). Catalysed by uroporphyrin-III C-methyltransferase / precorrin-2 dehydrogenase / sirohydrochlorin ferrochelatase: cobA (CDG60_05300).
(7) Precorrin 2 <=> Sirohydrochlorin. Precorrin 2 + NAD+ <=> Sirohydrochlorin + NADH + H+ (R03947, EC 1.3.1.76). Catalysed by uroporphyrin-III C-methyltransferase / precorrin-2 dehydrogenase / sirohydrochlorin ferrochelatase: cobA.
(8) Sirohydrochlorin <=> Siroheme. Siroheme + 2 H+ <=> Fe2+ + Sirohydrochlorin (R02864, EC 4.99.1.4). Catalysed by uroporphyrin-III C-methyltransferase / precorrin-2 dehydrogenase / sirohydrochlorin ferrochelatase: cobA.

PreQ1 biosynthesis, GTP => 7-Aminomethyl-7-deazaguanine (module M00988, complete in this genome)
(1) GTP <=> Formamidopyrimidine nucleoside triphosphate. Reaction R00428 (folE, CDG60_01225), as in step 1 of module M00126.
(2) Formamidopyrimidine nucleoside triphosphate <=> 2,5-Diaminopyrimidine nucleoside triphosphate. Reaction R05046 (folE, CDG60_01225), as in step 2 of module M00126.
(3) 2,5-Diaminopyrimidine nucleoside triphosphate <=> 2,5-Diamino-6-(5'-triphosphoryl-3',4'-trihydroxy-2'-oxopentyl)-amino-4-oxopyrimidine. Reaction R05048 (folE, CDG60_01225), as in step 3 of module M00126.
(4) 2,5-Diamino-6-(5'-triphosphoryl-3',4'-trihydroxy-2'-oxopentyl)-amino-4-oxopyrimidine <=> 7,8-Dihydroneopterin 3'-triphosphate. Reaction R04639 (folE, CDG60_01225), as in step 4 of module M00126.
(5) 7,8-Dihydroneopterin 3'-triphosphate <=> 6-Carboxy-5,6,7,8-tetrahydropterin. 7,8-Dihydroneopterin 3'-triphosphate + H2O <=> 6-Carboxy-5,6,7,8-tetrahydropterin + Acetaldehyde + Triphosphate (R09959, EC 4.1.2.50). Catalysed by 6-pyruvoyltetrahydropterin/6-carboxytetrahydropterin synthase: CDG60_10320.
(6) 6-Carboxy-5,6,7,8-tetrahydropterin <=> 7-Carboxy-7-carbaguanine. 6-Carboxy-5,6,7,8-tetrahydropterin <=> 7-Carboxy-7-carbaguanine + Ammonia (R10002, EC 4.3.99.3). Catalysed by 7-carboxy-7-deazaguanine synthase: queE (CDG60_06815).
(7) 7-Carboxy-7-carbaguanine <=> 7-Cyano-7-carbaguanine. 2 ATP + Ammonia + 7-Carboxy-7-carbaguanine <=> 2 AMP + 2 Diphosphate + 7-Cyano-7-carbaguanine (R09978, EC 6.3.4.20). Catalysed by 7-cyano-7-deazaguanine synthase: queC (CDG60_06810).
(8) 7-Cyano-7-carbaguanine <=> 7-Aminomethyl-7-carbaguanine. 7-Aminomethyl-7-carbaguanine + 2 NADP+ <=> 7-Cyano-7-carbaguanine + 2 NADPH + 2 H+ (R07605, EC 1.7.1.13). Catalysed by 7-cyano-7-deazaguanine reductase: queF (CDG60_12425).

Shikimate pathway, phosphoenolpyruvate + erythrose-4P => chorismate (module M00022, complete in this genome)
(1) Phosphoenolpyruvate + D-Erythrose 4-phosphate <=> 2-Dehydro-3-deoxy-D-arabino-heptonate 7-phosphate. Phosphoenolpyruvate + D-Erythrose 4-phosphate + H2O <=> 2-Dehydro-3-deoxy-D-arabino-heptonate 7-phosphate + Orthophosphate (R01826, EC 2.5.1.54). Catalysed by 3-deoxy-7-phosphoheptulonate synthase: CDG60_08175, CDG60_09330.
(2) 2-Dehydro-3-deoxy-D-arabino-heptonate 7-phosphate <=> 3-Dehydroquinate. 2-Dehydro-3-deoxy-D-arabino-heptonate 7-phosphate <=> 3-Dehydroquinate + Orthophosphate (R03083, EC 4.2.3.4). Catalysed by 3-dehydroquinate synthase: CDG60_16735.
(3) 3-Dehydroquinate <=> 3-Dehydroshikimate. 3-Dehydroquinate <=> 3-Dehydroshikimate + H2O (R03084, EC 4.2.1.10). Catalysed by 3-dehydroquinate dehydratase II: aroQ (CDG60_08890).
(4) 3-Dehydroshikimate <=> Shikimate. Shikimate + NADP+ <=> 3-Dehydroshikimate + NADPH + H+ (R02413, EC 1.1.1.25). Catalysed by shikimate dehydrogenase: CDG60_16180.
(5) Shikimate <=> Shikimate 3-phosphate. ATP + Shikimate <=> ADP + Shikimate 3-phosphate (R02412, EC 2.7.1.71). Catalysed by shikimate kinase: aroK (CDG60_16740).
(6) Shikimate 3-phosphate <=> 5-O-(1-Carboxyvinyl)-3-phosphoshikimate. Phosphoenolpyruvate + Shikimate 3-phosphate <=> Orthophosphate + 5-O-(1-Carboxyvinyl)-3-phosphoshikimate (R03460, EC 2.5.1.19). Catalysed by cyclohexadieny/prephenate dehydrogenase / 3-phosphoshikimate 1-carboxyvinyltransferase: CDG60_11905.
(7) 5-O-(1-Carboxyvinyl)-3-phosphoshikimate <=> Chorismate. 5-O-(1-Carboxyvinyl)-3-phosphoshikimate <=> Chorismate + Orthophosphate (R01714, EC 4.2.3.5). Catalysed by chorismate synthase: CDG60_08250.

Tryptophan biosynthesis, chorismate => tryptophan (module M00023, complete in this genome)
(1) Chorismate <=> Anthranilate. Chorismate + Ammonia <=> Anthranilate + Pyruvate + H2O (R00985, EC 4.1.3.27). Catalysed by anthranilate synthase component I: trpE (CDG60_02195); anthranilate synthase component II: CDG60_12975. Alternatively: Chorismate + L-Glutamine <=> Anthranilate + Pyruvate + L-Glutamate (R00986, EC 4.1.3.27). Catalysed by anthranilate synthase component I: trpE; anthranilate synthase component II: CDG60_12975.
(2) Anthranilate <=> N-(5-Phospho-D-ribosyl)anthranilate. N-(5-Phospho-D-ribosyl)anthranilate + Diphosphate <=> Anthranilate + 5-Phospho-alpha-D-ribose 1-diphosphate (R01073, EC 2.4.2.18). Catalysed by anthranilate phosphoribosyltransferase: trpD (CDG60_12980).
(3) N-(5-Phospho-D-ribosyl)anthranilate <=> 1-(2-Carboxyphenylamino)-1-deoxy-D-ribulose 5-phosphate (R03509, EC 5.3.1.24). Catalysed by phosphoribosylanthranilate isomerase: CDG60_00325, CDG60_03985.
(4) 1-(2-Carboxyphenylamino)-1-deoxy-D-ribulose 5-phosphate <=> Indoleglycerol phosphate. 1-(2-Carboxyphenylamino)-1-deoxy-D-ribulose 5-phosphate <=> Indoleglycerol phosphate + CO2 + H2O (R03508, EC 4.1.1.48). Catalysed by indole-3-glycerol phosphate synthase: trpC (CDG60_12985).
(5) Indoleglycerol phosphate <=> L-Tryptophan. L-Serine + Indoleglycerol phosphate <=> L-Tryptophan + D-Glyceraldehyde 3-phosphate + H2O (R02722, EC 4.2.1.20). Catalysed by tryptophan synthase alpha chain: CDG60_04025; tryptophan synthase beta chain: trpB (CDG60_03990), trpB (CDG60_09955).

Glyoxylate cycle (module M00012, complete in this genome)
(1) Acetyl-CoA + Oxaloacetate <=> Citrate. Reaction R00351 (gltA, CDG60_08490), as in step 1 of module M00009.
(2) Citrate <=> cis-Aconitate. Reaction R01325 (CDG60_07570), as in step 2 of module M00009.
(3) cis-Aconitate <=> Isocitrate. Reaction R01900 (CDG60_07570), as in step 2 of module M00009.
(4) Isocitrate <=> Glyoxylate. Isocitrate <=> Succinate + Glyoxylate (R00479, EC 4.1.3.1). Catalysed by isocitrate/methylisocitrate lyase: CDG60_12785.
(5) Acetyl-CoA + Glyoxylate <=> (S)-Malate. (S)-Malate + CoA <=> Acetyl-CoA + H2O + Glyoxylate (R00472, EC 2.3.3.9). Catalysed by malate synthase: CDG60_08305.
(6) (S)-Malate <=> Oxaloacetate. Reaction R00342 (CDG60_15480), as in step 10 of module M00009.

Threonine biosynthesis, aspartate => homoserine => threonine (module M00018, complete in this genome)
(1) L-Aspartate <=> 4-Phospho-L-aspartate. Reaction R00480 (CDG60_11050), as in step 1 of module M00016.
(2) 4-Phospho-L-aspartate <=> L-Aspartate 4-semialdehyde. Reaction R02291 (asd), as in step 2 of module M00016.
(3) L-Aspartate 4-semialdehyde <=> L-Homoserine. L-Homoserine + NAD+ <=> L-Aspartate 4-semialdehyde + NADH + H+ (R01773, EC 1.1.1.3). Catalysed by homoserine dehydrogenase: CDG60_02035. Alternatively: L-Homoserine + NADP+ <=> L-Aspartate 4-semialdehyde + NADPH + H+ (R01775, EC 1.1.1.3). Catalysed by homoserine dehydrogenase: CDG60_02035.
(4) L-Homoserine <=> O-Phospho-L-homoserine. ATP + L-Homoserine <=> ADP + O-Phospho-L-homoserine (R01771, EC 2.7.1.39). Catalysed by phosphoserine / homoserine phosphotransferase: thrH (CDG60_13990); homoserine kinase type II: CDG60_17005.
(5) O-Phospho-L-homoserine <=> L-Threonine. O-Phospho-L-homoserine + H2O <=> L-Threonine + Orthophosphate (R01466, EC 4.2.3.1). Catalysed by threonine synthase: CDG60_02030.

Pyrimidine deoxyribonucleotide biosynthesis, UDP => dTTP (module M00938, complete in this genome)
(1) UDP <=> dUDP. Reaction R02018 (CDG60_05075, CDG60_05065), as in step 7 of module M00053.
(2) dUDP <=> dUTP. Reaction R02331 (CDG60_15170), as in step 8 of module M00053.
(3) dUTP <=> dUMP. dUTP + H2O <=> dUMP + Diphosphate (R02100, EC 3.6.1.23). Catalysed by dUTP diphosphatase: CDG60_04630.
(4) dUMP <=> dTMP. dUMP + 5,10-Methylenetetrahydrofolate <=> Dihydrofolate + dTMP (R02101, EC 2.1.1.45). Catalysed by thymidylate synthase: thyA (CDG60_15710).
(5) dTMP <=> dTDP. ATP + dTMP <=> ADP + dTDP (R02094, EC 2.7.4.9). Catalysed by dTMP kinase: CDG60_06875.
(6) dTDP <=> dTTP. ATP + dTDP <=> ADP + dTTP (R02093, EC 2.7.4.6). Catalysed by nucleoside-diphosphate kinase: CDG60_15170.

Ornithine biosynthesis, glutamate => ornithine (module M00028, complete in this genome)
(1) L-Glutamate <=> N-Acetyl-L-glutamate. Acetyl-CoA + L-Glutamate <=> CoA + N-Acetyl-L-glutamate (R00259, EC 2.3.1.1). Catalysed by glutamate N-acetyltransferase / amino-acid N-acetyltransferase: argJ (CDG60_04070); amino-acid N-acetyltransferase: CDG60_00960.
(2) N-Acetyl-L-glutamate <=> N-Acetyl-L-glutamate 5-phosphate. ATP + N-Acetyl-L-glutamate <=> ADP + N-Acetyl-L-glutamate 5-phosphate (R02649, EC 2.7.2.8). Catalysed by acetylglutamate kinase: argB (CDG60_04640).
